Geraniol degradation in Salmonella enterica subsp enterica serovar Typhimurium str STm3
Subsystem of AGORA2 Salmonella enterica subsp enterica serovar Typhimurium str STm3, a genome-scale metabolic model of Salmonella enterica subsp enterica serovar Typhimurium str STm3, version 2.01. It holds 4 reactions and 9 genes.

1. geranyl-diphosphate diphosphate-lyase [(3R)-linalool-forming] (GDPDPL)
   Geranyl diphosphate + H2O <-> (3R)-Linalool + Diphosphate  (cytosol)
   Genes: WP_000424187.1 or B573_RS42710

2. geranial:NAD+ oxidoreductase (GRNLOR)
   H2O + NAD+ + trans-Citral <-> Geranic acid + 2 H+ + NADH  (cytosol)
   Genes: WP_000799940.1 or B573_RS42290 or WP_001289141.1

3. 3-hydroxy-5-methylhex-4-enoyl-CoA:NAD+ oxidoreductase (HMHOR)
   3-Hydroxy-5-methylhex-4-enoyl-CoA + NAD+ <-> 5-Methyl-3-oxo-4-hexenoyl-CoA + H+ + NADH  (cytosol)
   Genes: B573_RS31445 or B573_RS39180

4. 3-hydroxy-3-(4-methylpent-3-en-1-yl)glutaryl-CoA acetate-lyase (HMPGCOAAL)
   3-Hydroxy-3-(4-methylpent-3-en-1-yl)glutaryl-CoA <-> 7-Methyl-3-oxo-6-octenoyl-CoA + Acetate  (cytosol)
   Genes: WP_001029667.1 or B573_RS47305

Genes: WP_000424187.1, B573_RS42710, WP_000799940.1, B573_RS42290, WP_001289141.1, B573_RS31445, B573_RS39180, WP_001029667.1, B573_RS47305